MAG4 (Sahak212/metabolic_models): acrylate degradation II
Organism: an organism or community that the file does not name
3 reactions and 1 gene.

reaction | equation | compartment | EC | gene rule | PMID
rxn00674_c0: Propanoate:CoA ligase (AMP-forming) | ATP + CoA + Propionate -> PPi + H+ + AMP + Propionyl-CoA | cytosol | 6.2.1.17 | contig_4_1006699_1008615 | -
rxn00986_c0: ATP:propanoate adenylyltransferase | ATP + Propionate -> PPi + Propionyladenylate | cytosol | 6.2.1.17 | contig_4_1006699_1008615 | -
rxn00675_c0: Propionyladenylate:CoA propionyltransferase | CoA + Propionyladenylate -> H+ + AMP + Propionyl-CoA | cytosol | 6.2.1.17 | contig_4_1006699_1008615 | -